Aminoacyl-tRNA biosynthesis in Toxoplasma gondii ME49
Subsystem of Model Exported from COBRA Toolbox (BioSystemsUM/merlinv4_paper), a genome-scale metabolic model of Toxoplasma gondii ME49. It holds 27 reactions and 36 genes.

1. L-Tyrosine:tRNA(Tyr) ligase (AMP-forming) (R02918)
   ATP + L-Tyrosine + tRNA(Tyr) => Diphosphate + AMP + L-Tyrosyl-tRNA(Tyr)  (unknownCompartment1)
   Genes: TGME49_251880
   Note: Included by getKEGGModelForOrganism (using HMMs)

2. L-Alanine:tRNA(Ala) ligase (AMP-forming) (R03038)
   ATP + L-Alanine + tRNA(Ala) => Diphosphate + AMP + L-Alanyl-tRNA  (unknownCompartment1)
   Genes: TGME49_219540
   Note: Included by getKEGGModelForOrganism (using HMMs)

3. L-Arginine:tRNA(Arg) ligase (AMP-forming) (R03646)
   ATP + L-Arginine + tRNA(Arg) => Diphosphate + AMP + L-Arginyl-tRNA(Arg)  (unknownCompartment1)
   Genes: TGME49_210840 or TGME49_233860
   Note: Included by getKEGGModelForOrganism (using HMMs)

4. L-Asparagine:tRNA(Asn) ligase (AMP-forming) (R03648)
   ATP + L-Asparagine + tRNA(Asn) => Diphosphate + AMP + L-Asparaginyl-tRNA(Asn)  (unknownCompartment1)
   Genes: TGME49_202530 or TGME49_270510
   Note: Included by getKEGGModelForOrganism (using HMMs)

5. Asp-tRNA(Asn):L-glutamine amido-ligase (ADP-forming) (R04212)
   ADP + Orthophosphate + L-Glutamate + L-Asparaginyl-tRNA(Asn) => H2O + ATP + L-Glutamine + L-Aspartyl-tRNA(Asn)  (unknownCompartment1)
   Genes: TGME49_271950 or TGME49_233838
   Note: Included by getKEGGModelForOrganism (using HMMs)

6. L-Glutamine:tRNA(Gln) ligase (AMP-forming) (R03652)
   ATP + L-Glutamine + tRNA(Gln) <=> Diphosphate + AMP + Glutaminyl-tRNA  (unknownCompartment1)
   Genes: TGME49_263870 or TGME49_217460
   Note: Included by getKEGGModelForOrganism (using HMMs)

7. Glu-tRNA(Gln):L-glutamine amido-ligase(ADP-forming) (R03905)
   ADP + Orthophosphate + L-Glutamate + Glutaminyl-tRNA <=> H2O + ATP + L-Glutamine + L-Glutamyl-tRNA(Gln)  (unknownCompartment1)
   Genes: TGME49_271950 or TGME49_233838
   Note: Included by getKEGGModelForOrganism (using HMMs)

8. L-Glutamate:tRNA(Gln) ligase (AMP-forming) (R03651)
   ATP + L-Glutamate + tRNA(Gln) <=> Diphosphate + AMP + L-Glutamyl-tRNA(Gln)  (unknownCompartment1)
   Genes: TGME49_241870
   Note: Included by getKEGGModelForOrganism (using HMMs)

9. L-Cysteine:tRNA(Cys) ligase (AMP-forming) (R03650)
   ATP + L-Cysteine + tRNA(Cys) => Diphosphate + AMP + L-Cysteinyl-tRNA(Cys)  (unknownCompartment1)
   Genes: TGME49_299810
   Note: Included by getKEGGModelForOrganism (using HMMs)

10. glycine:tRNA(Gly) ligase (AMP-forming) (R03654)
   ATP + Glycine + tRNA(Gly) => Diphosphate + AMP + Glycyl-tRNA(Gly)  (unknownCompartment1)
   Genes: TGME49_256990
   Note: Included by getKEGGModelForOrganism (using HMMs)

11. L-Histidine:tRNA(His) ligase (AMP-forming) (R03655)
   ATP + L-Histidine + tRNA(His) => Diphosphate + AMP + L-Histidyl-tRNA(His)  (unknownCompartment1)
   Genes: TGME49_280600
   Note: Included by getKEGGModelForOrganism (using HMMs)

12. L-Isoleucine:tRNA(Ile) ligase (AMP-forming) (R03656)
   ATP + L-Isoleucine + tRNA(Ile) => Diphosphate + AMP + L-Isoleucyl-tRNA(Ile)  (unknownCompartment1)
   Genes: TGME49_207640 or TGME49_253290 or TGME49_277030
   Note: Included by getKEGGModelForOrganism (using HMMs)

13. L-Leucine:tRNA(Leu) ligase (AMP-forming) (R03657)
   ATP + L-Leucine + tRNA(Leu) => Diphosphate + AMP + L-Leucyl-tRNA  (unknownCompartment1)
   Genes: TGME49_292080 or TGME49_266730
   Note: Included by getKEGGModelForOrganism (using HMMs)

14. L-lysine:tRNALys ligase (AMP-forming) (R03658)
   ATP + L-Lysine + tRNA(Lys) => Diphosphate + AMP + L-Lysyl-tRNA  (unknownCompartment1)
   Genes: TGME49_205710 or TGME49_220350
   Note: Included by getKEGGModelForOrganism (using HMMs)

15. L-Methionine:tRNAMet ligase (AMP-forming) (R03659)
   ATP + L-Methionine + tRNA(Met) => Diphosphate + AMP + L-Methionyl-tRNA  (unknownCompartment1)
   Genes: TGME49_289300 or TGME49_286180
   Note: Included by getKEGGModelForOrganism (using HMMs)

16. 10-Formyltetrahydrofolate:L-methionyl-tRNA N-formyltransferase (R03940)
   10-Formyltetrahydrofolate + L-Methionyl-tRNA <=> Tetrahydrofolate + N-Formylmethionyl-tRNA  (unknownCompartment1)
   Genes: TGME49_235640
   Note: Included by getKEGGModelForOrganism (using HMMs)

17. L-Phenylalanine:tRNA(Ala) ligase (AMP-forming) (R03660)
   ATP + L-Phenylalanine + tRNA(Phe) => Diphosphate + AMP + L-Phenylalanyl-tRNA(Phe)  (unknownCompartment1)
   Genes: TGME49_210750 or TGME49_234505 or TGME49_306960
   Note: Included by getKEGGModelForOrganism (using HMMs)

18. L-proline:tRNA(Pro) ligase (AMP-forming) (R03661)
   ATP + L-Proline + tRNA(Pro) => Diphosphate + AMP + L-Prolyl-tRNA(Pro)  (unknownCompartment1)
   Genes: TGME49_219850 or TGME49_263870 or TGME49_217460
   Note: Included by getKEGGModelForOrganism (using HMMs)

19. L-Serine:tRNA(Ser) ligase (AMP-forming) (R03662)
   ATP + L-Serine + tRNA(Ser) => Diphosphate + AMP + L-Seryl-tRNA(Ser)  (unknownCompartment1)
   Genes: TGME49_251690 or TGME49_271625
   Note: Included by getKEGGModelForOrganism (using HMMs)

20. L-Threonine:tRNA(Thr) ligase (AMP-forming) (R03663)
   ATP + L-Threonine + tRNA(Thr) => Diphosphate + AMP + L-Threonyl-tRNA(Thr)  (unknownCompartment1)
   Genes: TGME49_300260
   Note: Included by getKEGGModelForOrganism (using HMMs)

21. L-Tryptophan -tRNA(Trp) ligase (AMP-forming) (R03664)
   ATP + L-Tryptophan + tRNA(Trp) => Diphosphate + AMP + L-Tryptophanyl-tRNA(Trp)  (unknownCompartment1)
   Genes: TGME49_288360 or TGME49_254110
   Note: Included by getKEGGModelForOrganism (using HMMs)

22. L-Valine:tRNAVal ligase (AMP-forming) (R03665)
   ATP + L-Valine + tRNA(Val) => Diphosphate + AMP + L-Valyl-tRNA(Val)  (unknownCompartment1)
   Genes: TGME49_207640 or TGME49_253290 or TGME49_216500
   Note: Included by getKEGGModelForOrganism (using HMMs)

23. L-Aspartate:tRNA(Asp) ligase (AMP-forming) (R05577)
   ATP + L-Aspartate + tRNA(Asp) => Diphosphate + AMP + L-Aspartyl-tRNA(Asp)  (unknownCompartment1)
   Genes: TGME49_202530 or TGME49_205710 or TGME49_270510
   Note: Included by getKEGGModelForOrganism (using HMMs)

24. L-glutamate:tRNA(Glu) ligase (AMP-forming) (R05578)
   ATP + L-Glutamate + tRNA(Glu) <=> Diphosphate + AMP + L-Glutamyl-tRNA(Glu)  (unknownCompartment1)
   Genes: TGME49_219850 or TGME49_263870 or TGME49_241870 or TGME49_217460
   Note: Included by getKEGGModelForOrganism (using HMMs)

25. L-serine:tRNASec ligase (AMP-forming) (R08218)
   ATP + L-Serine + tRNA(Sec) => Diphosphate + AMP + L-Seryl-tRNA(Sec)  (unknownCompartment1)
   Genes: TGME49_251690 or TGME49_271625
   Note: Included by getKEGGModelForOrganism (using HMMs)

26. L-seryl-tRNA(Sec) kinase (R08223)
   ATP + L-Seryl-tRNA(Sec) => ADP + O-Phosphoseryl-tRNA(Sec)  (unknownCompartment1)
   Genes: TGME49_313422
   Note: Included by getKEGGModelForOrganism (using HMMs)

27. selenophosphate:O-phospho-L-seryl-tRNA(Sec) selenium transferase (R08224)
   H2O + Selenophosphoric acid + O-Phosphoseryl-tRNA(Sec) <=> 2 Orthophosphate + L-Selenocysteinyl-tRNA(Sec)  (unknownCompartment1)
   Genes: TGME49_315170
   Note: Included by getKEGGModelForOrganism (using HMMs)